noradrenaline and adrenaline degradation in Isoalcanivorax pacificus
Subsystem of Alcanivorax-pacificus (paromita98/RECONSTRUCTION-OF-GENOME-SCALE-METABOLIC-MODEL), a genome-scale metabolic model of Isoalcanivorax pacificus. It holds 41 reactions and 9 genes.

reaction | equation | compartment | EC | gene rule | PMID
2,5-dioxopentanoate:NADP+ 5-oxidoreductase | H2O + NADP + 2,5-Dioxopentanoate <=> 2 H+ + 2-Oxoglutarate + NADPH | cytosol | 1.2.1.3, 1.1.1.70 | NZ_CP004387_1_122227_120842 or NZ_CP004387_1_1313440_1312046 or NZ_CP004387_1_1556292_1557737 or NZ_CP004387_1_1605592_1607118 or NZ_CP004387_1_2084304_2082997 or NZ_CP004387_1_2840648_2839215 or NZ_CP004387_1_773321_771885 | -
Ethanol:NAD+ oxidoreductase | NAD + Ethanol <=> H+ + NADH + Acetaldehyde | cytosol | 1.1.1.1 | - | -
Acetaldehyde:NAD+ oxidoreductase | H2O + NAD + Acetaldehyde => 2 H+ + NADH + Acetate | cytosol | 1.2.1.5 | NZ_CP004387_1_122227_120842 or NZ_CP004387_1_1313440_1312046 or NZ_CP004387_1_1556280_1557737 or NZ_CP004387_1_1605592_1607118 or NZ_CP004387_1_2084304_2082997 or NZ_CP004387_1_773321_771885 | -
3-aminopropanal:NAD+ oxidoreductase | 2 H+ + NADH + beta-Alanine <=> H2O + NAD + 3-Aminopropanal | cytosol | 1.2.1.5 | NZ_CP004387_1_122227_120842 or NZ_CP004387_1_1313440_1312046 or NZ_CP004387_1_1556280_1557737 or NZ_CP004387_1_1605592_1607118 or NZ_CP004387_1_2084304_2082997 or NZ_CP004387_1_773321_771885 | -
Glycerol:NAD+ oxidoreductase | NAD + Glycerol <=> H+ + NADH + D-Glyceraldehyde | cytosol | 1.1.1.1 | - | -
D-Glyceraldehyde:NAD+ oxidoreductase | H2O + NAD + D-Glyceraldehyde => 2 H+ + NADH + Glycerate | cytosol | 1.2.1.3, 1.1.1.70 | NZ_CP004387_1_122227_120842 or NZ_CP004387_1_1313440_1312046 or NZ_CP004387_1_1556292_1557737 or NZ_CP004387_1_1605592_1607118 or NZ_CP004387_1_2084304_2082997 or NZ_CP004387_1_773321_771885 | -
4-Aminobutyraldehyde:NAD+ oxidoreductase | H2O + NADP + 4-Aminobutanal => 2 H+ + NADPH + GABA | cytosol | 1.2.1.3, 1.1.1.70 | NZ_CP004387_1_122227_120842 or NZ_CP004387_1_1313440_1312046 or NZ_CP004387_1_1556292_1557737 or NZ_CP004387_1_1605592_1607118 or NZ_CP004387_1_2084304_2082997 or NZ_CP004387_1_773321_771885 | -
Retinol:NAD+ oxidoreductase | NAD + Retinol <=> H+ + Retinal + NADH | cytosol | 1.1.1.1 | - | -
Tryptamine:oxygen oxidoreductase(deaminating)(flavin-containing) | H2O + O2 + Tryptamine => NH3 + H2O2 + Indoleacetaldehyde | cytosol | 1.4.3.22 | - | -
Indole-3-acetaldehyde:NAD+ oxidoreductase | H2O + NAD + Indoleacetaldehyde <=> 2 H+ + NADH + Indoleacetate | cytosol | 1.2.1.3, 1.1.1.70 | NZ_CP004387_1_122227_120842 or NZ_CP004387_1_1313440_1312046 or NZ_CP004387_1_1556292_1557737 or NZ_CP004387_1_1605592_1607118 or NZ_CP004387_1_2084304_2082997 or NZ_CP004387_1_773321_771885 | -
Propane-1,3-diol:NAD+ 1-oxidoreductase | H+ + NADH + Propanal <=> NAD + Optal | cytosol | 1.1.1.1 | - | -
4-aminobutanal:NAD+ 1-oxidoreductase | H2O + NAD + 4-Aminobutanal => 2 H+ + NADH + GABA | cytosol | 1.2.1.3, 1.1.1.70 | NZ_CP004387_1_122227_120842 or NZ_CP004387_1_1313440_1312046 or NZ_CP004387_1_1556292_1557737 or NZ_CP004387_1_1605592_1607118 or NZ_CP004387_1_2084304_2082997 or NZ_CP004387_1_773321_771885 | -
Phenylethylalcohol:NAD+ oxidoreductase | NAD + 2-phenylethanol <=> H+ + NADH + alpha-Tolualdehyde | cytosol | 1.1.1.1 | - | -
2-Propyn-1-al:NAD+ oxidoreductase | H2O + NAD + 2-Propyn-1-al <=> 2 H+ + NADH + Propynoate | cytosol | 1.2.1.3, 1.1.1.70 | NZ_CP004387_1_122227_120842 or NZ_CP004387_1_1313440_1312046 or NZ_CP004387_1_1556292_1557737 or NZ_CP004387_1_1605592_1607118 or NZ_CP004387_1_2084304_2082997 or NZ_CP004387_1_773321_771885 | -
D-Glucuronolactone:NAD+ oxidoreductase | 2 H2O + NAD + Glucurone => 3 H+ + NADH + D-Glucarate | cytosol | 1.2.1.3, 1.1.1.70 | NZ_CP004387_1_122227_120842 or NZ_CP004387_1_1313440_1312046 or NZ_CP004387_1_1556292_1557737 or NZ_CP004387_1_1605592_1607118 or NZ_CP004387_1_2084304_2082997 or NZ_CP004387_1_773321_771885 | -
4-Trimethylammoniobutanal:NAD+ 1-oxidoreductase | H2O + NAD + 4-Trimethylammoniobutanal <=> 2 H+ + NADH + gamma-butyrobetaine | cytosol | 1.2.1.47 | NZ_CP004387_1_122227_120842 or NZ_CP004387_1_1313383_1312028 or NZ_CP004387_1_1556292_1557737 or NZ_CP004387_1_1605592_1607118 or NZ_CP004387_1_2084304_2082997 or NZ_CP004387_1_2840648_2839215 or NZ_CP004387_1_773321_771885 | -
3,4-Dihydroxyphenylacetaldehyde:NAD+ oxidoreductase | H2O + NAD + Protocatechuatealdehyde <=> 2 H+ + NADH + Homoprotocatechuate | cytosol | 1.2.1.5 | NZ_CP004387_1_122227_120842 or NZ_CP004387_1_1313440_1312046 or NZ_CP004387_1_1556280_1557737 or NZ_CP004387_1_1605592_1607118 or NZ_CP004387_1_2084304_2082997 or NZ_CP004387_1_773321_771885 | -
(S)-Methylmalonate semialdehyde:NAD+ oxidoreductase | H2O + NAD + 3-Oxo-2-methylpropanoate <=> 2 H+ + NADH + Methylmalonate | cytosol | 1.2.1.3, 1.1.1.70 | NZ_CP004387_1_122227_120842 or NZ_CP004387_1_1313440_1312046 or NZ_CP004387_1_1556292_1557737 or NZ_CP004387_1_1605592_1607118 or NZ_CP004387_1_2084304_2082997 or NZ_CP004387_1_773321_771885 | -
Imidazole acetaldehyde:NAD+ oxidoreductase | H2O + NAD + Imidazole acetaldehyde <=> 2 H+ + NADH + 4-Imidazoleacetate | cytosol | 1.2.1.3, 1.1.1.70 | NZ_CP004387_1_122227_120842 or NZ_CP004387_1_1313440_1312046 or NZ_CP004387_1_1556292_1557737 or NZ_CP004387_1_1605592_1607118 or NZ_CP004387_1_2084304_2082997 or NZ_CP004387_1_773321_771885 | -
4-Hydroxyphenylethanol:NAD+ oxidoreductase | NAD + Tyrosol <=> H+ + NADH + 4-Hydroxyphenylacetaldehyde | cytosol | 1.1.1.1 | - | -
rxn03282 | NAD + 5beta-Cholestane-3alpha,7alpha,26-triol <=> H+ + NADH + 3alpha,7alpha-Dihydroxy-5beta-cholestan-26-al | cytosol | 1.1.1.1 | - | -
3alpha,7alpha-Dihydroxy-5beta-cholestan-26-al:NAD+ oxidoreductase | H2O + NAD + 3alpha,7alpha-Dihydroxy-5beta-cholestan-26-al <=> 2 H+ + NADH + 3alpha,7alpha-Dihydroxy-5beta-cholestanate | cytosol | 1.2.1.3, 1.1.1.70 | NZ_CP004387_1_122227_120842 or NZ_CP004387_1_1313440_1312046 or NZ_CP004387_1_1556292_1557737 or NZ_CP004387_1_1605592_1607118 or NZ_CP004387_1_2084304_2082997 or NZ_CP004387_1_773321_771885 | -
3,4-Dihydroxyphenylethyleneglycol:NAD+ oxidoreductase | NAD + 3,4-Dihydroxyphenylethyleneglycol <=> H+ + NADH + 3,4-Dihydroxymandelaldehyde | cytosol | 1.1.1.1 | - | -
3,4-Dihydroxymandelaldehyde:NAD+ oxidoreductase | H2O + NAD + 3,4-Dihydroxymandelaldehyde <=> 2 H+ + NADH + Dihydroxymandelic acid | cytosol | 1.2.1.5 | NZ_CP004387_1_122227_120842 or NZ_CP004387_1_1313440_1312046 or NZ_CP004387_1_1556280_1557737 or NZ_CP004387_1_1605592_1607118 or NZ_CP004387_1_2084304_2082997 or NZ_CP004387_1_773321_771885 | -
3-Methoxy-4-hydroxyphenylglycolaldehyde:NAD+ oxidoreductase | H2O + NAD + 3-Methoxy-4-hydroxyphenylglycolaldehyde <=> 2 H+ + NADH + Vanillylmandelic acid | cytosol | 1.2.1.5 | NZ_CP004387_1_122227_120842 or NZ_CP004387_1_1313440_1312046 or NZ_CP004387_1_1556280_1557737 or NZ_CP004387_1_1605592_1607118 or NZ_CP004387_1_2084304_2082997 or NZ_CP004387_1_773321_771885 | -
5-Hydroxyindoleacetaldehyde:NAD+ oxidoreductase | H2O + NAD + 5-Hydroxyindoleacetaldehyde <=> 2 H+ + NADH + 5-Hydroxyindoleacetate | cytosol | 1.2.1.3, 1.1.1.70 | NZ_CP004387_1_122227_120842 or NZ_CP004387_1_1313440_1312046 or NZ_CP004387_1_1556292_1557737 or NZ_CP004387_1_1605592_1607118 or NZ_CP004387_1_2084304_2082997 or NZ_CP004387_1_773321_771885 | -
N4-Acetylaminobutanal:NAD+ oxidoreductase | H2O + NAD + N4-Acetylaminobutanal <=> 2 H+ + NADH + 4-Acetamidobutanoate | cytosol | 1.2.1.3, 1.1.1.70 | NZ_CP004387_1_122227_120842 or NZ_CP004387_1_1313440_1312046 or NZ_CP004387_1_1556292_1557737 or NZ_CP004387_1_1605592_1607118 or NZ_CP004387_1_2084304_2082997 or NZ_CP004387_1_773321_771885 | -
Chloroacetaldehyde:NAD+ oxidoreductase | H2O + NAD + 2-Chloroethanal <=> 2 H+ + NADH + Chloroacetic acid | cytosol | 1.2.1.3, 1.1.1.70 | NZ_CP004387_1_122227_120842 or NZ_CP004387_1_1313440_1312046 or NZ_CP004387_1_1556292_1557737 or NZ_CP004387_1_1605592_1607118 or NZ_CP004387_1_2084304_2082997 or NZ_CP004387_1_773321_771885 | -
3-Methylbutanol:NAD(P) oxidoreductase | NAD + Isoamyl alcohol <=> H+ + NADH + 3-Methylbutanal | cytosol | 1.1.1.1 | - | -
Aldehyde:NAD+ oxidoreductase | H2O + NAD + Perillaldehyde <=> 2 H+ + NADH + Perillic acid | cytosol | 1.2.1.3, 1.1.1.70 | NZ_CP004387_1_122227_120842 or NZ_CP004387_1_1313440_1312046 or NZ_CP004387_1_1556292_1557737 or NZ_CP004387_1_1605592_1607118 or NZ_CP004387_1_2084304_2082997 or NZ_CP004387_1_773321_771885 | -
1-hydroxymethylnaphthalene:NAD+ oxidoreductase | NAD + 1-Naphthalenemethanol <=> H+ + NADH + 1-Naphthaldehyde | cytosol | 1.1.1.1 | - | -
(2-naphthyl)methanol:NAD+ oxidoreductase | NAD + (2-Naphthyl)methanol <=> H+ + NADH + 2-Naphthaldehyde | cytosol | 1.1.1.1 | - | -
Trichloroethanol:NAD+ oxidoreductase | H+ + NADH + Chloral hydrate => H2O + NAD + Trichloroethanol | cytosol | 1.1.1.1 | - | -
1-octanal dehydrogenase (NAD+) | H2O + NAD + octanal <=> 2 H+ + NADH + octanoate | cytosol | 1.2.1.3, 1.1.1.70 | NZ_CP004387_1_122227_120842 or NZ_CP004387_1_1313440_1312046 or NZ_CP004387_1_1556292_1557737 or NZ_CP004387_1_1605592_1607118 or NZ_CP004387_1_2084304_2082997 or NZ_CP004387_1_773321_771885 | -
fatty aldehyde dehydrogenase | H2O + NAD + 1-Octanal <=> 2 H+ + NADH + octanoate | cytosol | 1.2.1.3, 1.1.1.70 | NZ_CP004387_1_122227_120842 or NZ_CP004387_1_1313440_1312046 or NZ_CP004387_1_1556292_1557737 or NZ_CP004387_1_1605592_1607118 or NZ_CP004387_1_2084304_2082997 or NZ_CP004387_1_773321_771885 | -
alcophosphamide:NAD+ oxidoreductase | H+ + NADH + Aldophosphamide <=> NAD + Alcophosphamide | cytosol | 1.1.1.1 | - | -
2-phenyl-1,3-propanediol monocarbamate:NAD+ oxidoreductase | NAD + 2-Phenyl-1,3-propanediol monocarbamate <=> H+ + NADH + 3-Carbamoyl-2-phenylpropionaldehyde | cytosol | 1.1.1.1 | - | -
4-hydroxy-5-phenyltetrahydro-1,3-oxazin-2-one:NAD+ oxidoreductase | NAD + 4-Hydroxy-5-phenyltetrahydro-1,3-oxazin-2-one <=> H+ + NADH + 5-Phenyl-1,3-oxazinane-2,4-dione | cytosol | 1.1.1.1 | - | -
trans-3-Chloro-2-propene-1-ol:NAD+ oxidoreductase | NAD + trans-3-Chloro-2-propene-1-ol <=> H+ + NADH + 3-Chloroallyl aldehyde | cytosol | 1.1.1.1 | - | -
cis-3-Chloro-2-propene-1-ol:NAD+ oxidoreductase | NAD + cis-3-Chloro-2-propene-1-ol <=> H+ + NADH + cis-3-Chloroallyl aldehyde | cytosol | 1.1.1.1 | - | -
3-Butyn-1-al:NAD+ oxidoreductase | H2O + NAD + 3-Butyn-1-al <=> 2 H+ + NADH + 3-Butynoate | cytosol | 1.2.1.3, 1.1.1.70 | NZ_CP004387_1_122227_120842 or NZ_CP004387_1_1313440_1312046 or NZ_CP004387_1_1556292_1557737 or NZ_CP004387_1_1605592_1607118 or NZ_CP004387_1_2084304_2082997 or NZ_CP004387_1_773321_771885 | -

Genes: NZ_CP004387_1_122227_120842, NZ_CP004387_1_1313440_1312046, NZ_CP004387_1_1556292_1557737, NZ_CP004387_1_1605592_1607118, NZ_CP004387_1_2084304_2082997, NZ_CP004387_1_2840648_2839215, NZ_CP004387_1_773321_771885, NZ_CP004387_1_1556280_1557737, NZ_CP004387_1_1313383_1312028